A KEGG organism pathway
Organism: Akanthomyces muscarius (Eukaryotes > Fungi > Ascomycetes > Sordariomycetes) (part 2 of 2)
The steps and any description are KEGG's general ones. This genome's genes are matched to them by orthology.

[Further reactions]
* 2-Oxoglutarate <=> Succinyl-CoA. 2-Oxoglutarate + CoA + NAD+ <=> Succinyl-CoA + CO2 + NADH + H+ (R08549, EC 1.2.1.105). Catalysed by 2-oxoglutarate dehydrogenase E1 component: LMH87_009766; dihydrolipoyl dehydrogenase: LMH87_005806; 2-oxoglutarate dehydrogenase E2 component (dihydrolipoamide succinyltransferase): LMH87_005786.
* L-Glutamate <=> 4-Aminobutanoate. L-Glutamate <=> 4-Aminobutanoate + CO2 (R00261, EC 4.1.1.15). Catalysed by glutamate decarboxylase: LMH87_005235, LMH87_009462, LMH87_009950.
* 4-Aminobutanoate <=> Succinate semialdehyde. 4-Aminobutanoate + 2-Oxoglutarate <=> Succinate semialdehyde + L-Glutamate (R01648, EC 2.6.1.19). Catalysed by 4-aminobutyrate aminotransferase / (S)-3-amino-2-methylpropionate transaminase: LMH87_002138, LMH87_007205, LMH87_012231.
* L-Glutamate <=> L-Glutamyl-tRNA(Glu). tRNA(Glu) + L-Glutamate + ATP <=> L-Glutamyl-tRNA(Glu) + Diphosphate + AMP (R05578, EC 6.1.1.17). Catalysed by glutamyl-tRNA synthetase: LMH87_002995, LMH87_004964, LMH87_010809.
* (S)-4-Amino-5-oxopentanoate <=> 5-Aminolevulinate. 5-Aminolevulinate <=> (S)-4-Amino-5-oxopentanoate (R02272, EC 5.4.3.8). Catalysed by glutamate-1-semialdehyde 2,1-aminomutase: LMH87_011521.
* 5-Aminolevulinate <=> Porphobilinogen. 2 5-Aminolevulinate <=> Porphobilinogen + 2 H2O (R00036, EC 4.2.1.24). Catalysed by porphobilinogen synthase: LMH87_010450.
* Porphobilinogen <=> Hydroxymethylbilane. 4 Porphobilinogen + H2O <=> Hydroxymethylbilane + 4 Ammonia (R00084, EC 2.5.1.61). Catalysed by hydroxymethylbilane synthase: LMH87_002207, LMH87_010874.
* Hydroxymethylbilane <=> Uroporphyrinogen III. Hydroxymethylbilane <=> Uroporphyrinogen III + H2O (R03165, EC 4.2.1.75). Catalysed by uroporphyrinogen-III synthase: LMH87_005817.
* Uroporphyrinogen III <=> Precorrin 2. 2 S-Adenosyl-L-methionine + Uroporphyrinogen III <=> 2 S-Adenosyl-L-homocysteine + Precorrin 2 (R03194, EC 2.1.1.107). Catalysed by uroporphyrin-III C-methyltransferase: LMH87_010417.
* Precorrin 2 <=> Sirohydrochlorin. Precorrin 2 + NAD+ <=> Sirohydrochlorin + NADH + H+ (R03947, EC 1.3.1.76). Catalysed by precorrin-2 dehydrogenase / sirohydrochlorin ferrochelatase: LMH87_009119.
* Isocitrate <=> Glyoxylate. Isocitrate <=> Succinate + Glyoxylate (R00479, EC 4.1.3.1). Catalysed by isocitrate/methylisocitrate lyase: LMH87_004063, LMH87_008026.
* Isocitrate <=> 2-Oxoglutarate. Isocitrate + NAD+ <=> 2-Oxoglutarate + CO2 + NADH + H+ (R00709, EC 1.1.1.41). Catalysed by isocitrate dehydrogenase (NAD+): LMH87_006431, LMH87_010277.
* 3-Phospho-D-glycerate <=> 3-Phosphonooxypyruvate. 3-Phospho-D-glycerate + NAD+ <=> 3-Phosphonooxypyruvate + NADH + H+ (R01513, EC 1.1.1.95). Catalysed by D-3-phosphoglycerate dehydrogenase / 2-oxoglutarate reductase: LMH87_004529, LMH87_010980.
* D-Fructose 6-phosphate <=> D-Erythrose 4-phosphate. D-Fructose 6-phosphate + Orthophosphate <=> Acetyl phosphate + D-Erythrose 4-phosphate + H2O (R00761, EC 4.1.2.22). Catalysed by xylulose-5-phosphate/fructose-6-phosphate phosphoketolase: LMH87_002888, LMH87_007792.
* D-Ribose 5-phosphate <=> 5-Phospho-alpha-D-ribose 1-diphosphate. ATP + D-Ribose 5-phosphate <=> AMP + 5-Phospho-alpha-D-ribose 1-diphosphate (R01049, EC 2.7.6.1). Catalysed by ribose-phosphate pyrophosphokinase: LMH87_000666, LMH87_008651, LMH87_009135.
* L-Pipecolate <=> (S)-2,3,4,5-Tetrahydropyridine-2-carboxylate. L-Pipecolate + Oxygen <=> (S)-2,3,4,5-Tetrahydropyridine-2-carboxylate + Hydrogen peroxide (R02204, EC 1.5.3.7). Catalysed by sarcosine oxidase / L-pipecolate oxidase: LMH87_005597, LMH87_009065, LMH87_011352.
* Hydrogen sulfide + O-Acetyl-L-serine <=> Acetate + L-Cysteine. O-Acetyl-L-serine + Hydrogen sulfide <=> L-Cysteine + Acetate (R00897, EC 2.5.1.47). Catalysed by cysteine synthase: LMH87_004152, LMH87_006026; O-acetylhomoserine/O-acetylserine sulfhydrylase: LMH87_003798, LMH87_009593.
* L-Serine <=> 5,10-Methylenetetrahydromethanopterin. L-Serine + 5,6,7,8-Tetrahydromethanopterin <=> 5,10-Methylenetetrahydromethanopterin + Glycine + H2O (R09099, EC 2.1.2.1). Catalysed by glycine hydroxymethyltransferase: LMH87_000978, LMH87_005622.
* 2-Phospho-D-glycerate <=> 3-Phospho-D-glycerate (R01518, EC 5.4.2.11, 5.4.2.12). Catalysed by 2,3-bisphosphoglycerate-dependent phosphoglycerate mutase: LMH87_001348; 2,3-bisphosphoglycerate-independent phosphoglycerate mutase: LMH87_005442.
* alpha-D-Glucose 6-phosphate <=> beta-D-Fructose 6-phosphate (R02740, EC 5.3.1.9). Catalysed by glucose-6-phosphate isomerase: LMH87_010053.
* Phenylacetic acid <=> 2-Hydroxyphenylacetate. Phenylacetic acid + [Reduced NADPH---hemoprotein reductase] + Oxygen <=> 2-Hydroxyphenylacetate + [Oxidized NADPH---hemoprotein reductase] + H2O (R05487, EC 1.14.14.54). Catalysed by phenylacetate 2-hydroxylase: LMH87_008733.
* Homogentisate <=> 4-Maleylacetoacetate. Homogentisate + Oxygen <=> 4-Maleylacetoacetate (R02519, EC 1.13.11.5). Catalysed by homogentisate 1,2-dioxygenase: LMH87_002195, LMH87_011314.
* 4-Maleylacetoacetate <=> 4-Fumarylacetoacetate (R03181, EC 5.2.1.2). Catalysed by maleylacetoacetate isomerase: LMH87_000412, LMH87_001953.
* 2,5-Dihydroxybenzoate <=> Maleylpyruvate. 2,5-Dihydroxybenzoate + Oxygen <=> Maleylpyruvate (R02656, EC 1.13.11.4). Catalysed by gentisate 1,2-dioxygenase: LMH87_009557, LMH87_010279.
* 3-Fumarylpyruvate <=> Fumarate + Pyruvate. 3-Fumarylpyruvate + H2O <=> Fumarate + Pyruvate (R01085, EC 3.7.1.5). Catalysed by acylpyruvate hydrolase: LMH87_003708.
* Benzoate <=> 4-Hydroxybenzoate. Benzoate + [Reduced NADPH---hemoprotein reductase] + Oxygen <=> 4-Hydroxybenzoate + [Oxidized NADPH---hemoprotein reductase] + H2O (R01295, EC 1.14.14.92). Catalysed by benzoate 4-monooxygenase: LMH87_000366.
* Formate <=> CO2. Formate + NAD+ <=> H+ + CO2 + NADH (R00519, EC 1.17.1.9). Catalysed by formate dehydrogenase: LMH87_002617.
* S-(Hydroxymethyl)glutathione <=> S-Formylglutathione. S-(Hydroxymethyl)glutathione + NAD+ <=> S-Formylglutathione + NADH + H+ (R06983, EC 1.1.1.284). Catalysed by S-(hydroxymethyl)glutathione dehydrogenase / alcohol dehydrogenase: LMH87_009407.
* S-Formylglutathione <=> Formate. S-Formylglutathione + H2O <=> Formate + Glutathione (R00527, EC 3.1.2.12). Catalysed by S-formylglutathione hydrolase: LMH87_004122.
* 5-Methyltetrahydrofolate <=> 5,10-Methylenetetrahydrofolate. 5-Methyltetrahydrofolate + NADP+ <=> 5,10-Methylenetetrahydrofolate + NADPH + H+ (R01224, EC 1.5.1.53). Catalysed by methylenetetrahydrofolate reductase (NADPH): LMH87_004379, LMH87_006725.
* D-Gluconic acid <=> 6-Phospho-D-gluconate. ATP + D-Gluconic acid <=> ADP + 6-Phospho-D-gluconate (R01737, EC 2.7.1.12). Catalysed by gluconokinase: LMH87_003395, LMH87_005508.
* 2-Dehydro-3-deoxy-D-gluconate <=> (4S)-4,6-Dihydroxy-2,5-dioxohexanoate. 2-Dehydro-3-deoxy-D-gluconate + NAD+ <=> (4S)-4,6-Dihydroxy-2,5-dioxohexanoate + NADH + H+ (R01542, EC 1.1.1.127). Catalysed by 2-dehydro-3-deoxy-D-gluconate 5-dehydrogenase: LMH87_001788.
* Xanthine <=> Urate. Xanthine + NAD+ + H2O <=> Urate + NADH + H+ (R02103, EC 1.17.1.4). Catalysed by xanthine dehydrogenase/oxidase: LMH87_009435.
* Urate <=> 5-Hydroxyisourate. Urate + Oxygen + H2O <=> 5-Hydroxyisourate + Hydrogen peroxide (R02106, EC 1.7.3.3). Catalysed by urate oxidase: LMH87_010805.
* 5-Hydroxyisourate <=> 5-Hydroxy-2-oxo-4-ureido-2,5-dihydro-1H-imidazole-5-carboxylate. 5-Hydroxyisourate + H2O <=> 5-Hydroxy-2-oxo-4-ureido-2,5-dihydro-1H-imidazole-5-carboxylate (R06601, EC 3.5.2.17). Catalysed by 5-hydroxyisourate hydrolase: LMH87_004040.
* (S)-Allantoin <=> Allantoate. (S)-Allantoin + H2O <=> Allantoate (R02425, EC 3.5.2.5). Catalysed by allantoinase: LMH87_000770.
* Allantoate <=> (S)-Ureidoglycolate + Urea. Allantoate + H2O <=> (S)-Ureidoglycolate + Urea (R02422, EC 3.5.3.4). Catalysed by allantoicase: LMH87_007883.
* Urea <=> Cyanamide. Urea <=> Cyanamide + H2O (R00778, EC 4.2.1.69). Catalysed by cyanamide hydratase: LMH87_000124.
* Urea <=> HCO3- + Ammonia. Urea + 2 H2O <=> HCO3- + 2 Ammonia (R13420, EC 3.5.1.5). Catalysed by urease: LMH87_006064, LMH87_006510.
* Ammonia <=> L-Glutamine. ATP + L-Glutamate + Ammonia <=> ADP + Orthophosphate + L-Glutamine (R00253, EC 6.3.1.2). Catalysed by glutamine synthetase: LMH87_004013, LMH87_008061.
* 1,3,7-Trimethyluric acid <=> 3,6,8-Trimethylallantoin. 1,3,7-Trimethyluric acid + Oxygen + 2 H2O <=> 3,6,8-Trimethylallantoin + CO2 + Hydrogen peroxide (R07981, EC 1.7.3.3). Catalysed by urate oxidase: LMH87_010805.
* Acrylic acid <=> Acrylamide. Acrylic acid + Ammonia <=> Acrylamide + H2O (R05551, EC 3.5.1.4). Catalysed by amidase: LMH87_000743, LMH87_001231, LMH87_001607, LMH87_001643, LMH87_003384, LMH87_003747, LMH87_003753, LMH87_004863, LMH87_004869, LMH87_005161, LMH87_005619, LMH87_006038, LMH87_008119, LMH87_008755, LMH87_008795, LMH87_009320, LMH87_009925, LMH87_011899.
* Sulfate <=> Adenylyl sulfate. ADP + Sulfate <=> Orthophosphate + Adenylyl sulfate (R00530, EC 2.7.7.5). Catalysed by sulfate adenylyltransferase (ADP) / ATP adenylyltransferase: LMH87_008945.
* 3'-Phosphoadenylyl sulfate <=> Adenylyl sulfate. 3'-Phosphoadenylyl sulfate + H2O <=> Adenylyl sulfate + Orthophosphate (R00508, EC 3.1.3.7). Catalysed by 3'(2'), 5'-bisphosphate nucleotidase: LMH87_003191, LMH87_004095, LMH87_009173.
* Sulfite <=> Sulfate. Sulfite + Oxygen + H2O <=> Sulfate + Hydrogen peroxide (R00533, EC 1.8.3.1). Catalysed by sulfite oxidase: LMH87_003303, LMH87_005321.
* O-Succinyl-L-homoserine + Hydrogen sulfide <=> L-Homocysteine + Succinate (R01288, EC 2.5.1.48). Catalysed by cystathionine gamma-synthase: LMH87_005794, LMH87_007863.
* Hydrogen sulfide <=> S-Sulfanylglutathione. Hydrogen sulfide + Glutathione + Quinone <=> S-Sulfanylglutathione + Hydroquinone (R11929, EC 1.8.5.8). Catalysed by eukaryotic sulfide quinone oxidoreductase: LMH87_002503.
* Methanol <=> Formaldehyde. Methanol + Oxygen <=> Formaldehyde + Hydrogen peroxide (R00608, EC 1.1.3.13). Catalysed by alcohol oxidase: LMH87_002913, LMH87_011435.
* Thiosulfate <=> Sulfite. Thiosulfate + Cyanide ion <=> Sulfite + Thiocyanate (R01931, EC 2.8.1.1). Catalysed by thiosulfate/3-mercaptopyruvate sulfurtransferase: LMH87_005977.
* D-Glucose 1-phosphate <=> UDP-glucose. UTP + D-Glucose 1-phosphate <=> Diphosphate + UDP-glucose (R00289, EC 2.7.7.9). Catalysed by UTP--glucose-1-phosphate uridylyltransferase: LMH87_005113.
* UDP-glucose <=> UDP-glucuronate. UDP-glucose + H2O + 2 NAD+ <=> UDP-glucuronate + 2 NADH + 2 H+ (R00286, EC 1.1.1.22). Catalysed by UDPglucose 6-dehydrogenase: LMH87_003401.
* O-Phospho-L-serine <=> L-Serine. O-Phospho-L-serine + H2O <=> L-Serine + Orthophosphate (R00582, EC 3.1.3.3). Catalysed by phosphoserine phosphatase: LMH87_010426.
* Ethanol <=> Acetaldehyde. Ethanol + NADP+ <=> Acetaldehyde + NADPH + H+ (R00746, EC 1.1.1.2). Catalysed by alcohol dehydrogenase (NADP+): LMH87_002839, LMH87_008360, LMH87_008953, LMH87_012009.
* Ethanol <=> Acetaldehyde. Ethanol + NAD+ <=> Acetaldehyde + NADH + H+ (R00754, EC 1.1.1.1). Catalysed by S-(hydroxymethyl)glutathione dehydrogenase / alcohol dehydrogenase: LMH87_009407; alcohol dehydrogenase, propanol-preferring: LMH87_008624, LMH87_009680.
* D-Fructose <=> D-Fructose 1-phosphate. ATP + D-Fructose <=> ADP + D-Fructose 1-phosphate (R00866, EC 2.7.1.3). Catalysed by ketohexokinase: LMH87_004416.
* D-Fructose 1-phosphate <=> Glycerone phosphate. D-Fructose 1-phosphate <=> Glycerone phosphate + D-Glyceraldehyde (R02568, EC 4.1.2.13). Catalysed by fructose-bisphosphate aldolase, class II: LMH87_001011, LMH87_001274, LMH87_002842, LMH87_004796.
* alpha-D-Glucose <=> beta-D-Glucose (R01602, EC 5.1.3.3). Catalysed by aldose 1-epimerase: LMH87_005435, LMH87_011265.
* D-Glucono-1,5-lactone <=> D-Gluconic acid. D-Glucono-1,5-lactone + H2O <=> D-Gluconic acid (R01519, EC 3.1.1.17). Catalysed by gluconolactonase: LMH87_002843, LMH87_010490.
* beta-D-Glucose <=> D-Glucono-1,5-lactone. beta-D-Glucose + Oxygen <=> D-Glucono-1,5-lactone + Hydrogen peroxide (R01522, EC 1.1.3.4). Catalysed by glucose oxidase: LMH87_008627.
* beta-D-Glucose <=> beta-D-Glucose 6-phosphate. ATP + beta-D-Glucose <=> ADP + beta-D-Glucose 6-phosphate (R01600, EC 2.7.1.1). Catalysed by hexokinase: LMH87_001363, LMH87_002294, LMH87_005151, LMH87_009112.
* alpha-D-Glucose <=> alpha-D-Glucose 6-phosphate. ATP + alpha-D-Glucose <=> ADP + alpha-D-Glucose 6-phosphate (R01786, EC 2.7.1.1). Catalysed by hexokinase: LMH87_001363, LMH87_002294, LMH87_005151, LMH87_009112.
* D-Glucose 1-phosphate <=> alpha-D-Glucose 6-phosphate (R00959, EC 5.4.2.2). Catalysed by phosphoglucomutase: LMH87_003935.
* Benzoyl phosphate <=> Benzoate. Benzoyl phosphate + H2O <=> Benzoate + Orthophosphate (R01421, EC 3.6.1.7). Catalysed by acylphosphatase: LMH87_005016.
* Pyridoxine <=> Pyridoxal. Pyridoxine + NADP+ <=> Pyridoxal + NADPH + H+ (R01708, EC 1.1.1.65). Catalysed by pyridoxine 4-dehydrogenase: LMH87_003813.
* Pyridoxamine <=> Pyridoxal. Pyridoxamine + H2O + Oxygen <=> Pyridoxal + Ammonia + Hydrogen peroxide (R01710, EC 1.4.3.5). Catalysed by pyridoxamine 5'-phosphate oxidase: LMH87_006358.
* Pyridoxine <=> Pyridoxal. Pyridoxine + Oxygen <=> Pyridoxal + Hydrogen peroxide (R01711, EC 1.4.3.5). Catalysed by pyridoxamine 5'-phosphate oxidase: LMH87_006358.
* L-Homoserine <=> O-Phospho-L-homoserine. ATP + L-Homoserine <=> ADP + O-Phospho-L-homoserine (R01771, EC 2.7.1.39). Catalysed by homoserine kinase: LMH87_007896.
* O-Phospho-L-homoserine <=> L-Threonine. O-Phospho-L-homoserine + H2O <=> L-Threonine + Orthophosphate (R01466, EC 4.2.3.1). Catalysed by threonine synthase: LMH87_000274.
* L-Threonine <=> Glycine. L-Threonine <=> Glycine + Acetaldehyde (R00751, EC 4.1.2.48). Catalysed by threonine aldolase: LMH87_000034, LMH87_002777, LMH87_009961.
* L-Homoserine <=> L-Aspartate 4-semialdehyde. L-Homoserine + NAD+ <=> L-Aspartate 4-semialdehyde + NADH + H+ (R01773, EC 1.1.1.3). Catalysed by homoserine dehydrogenase: LMH87_000592.
* L-Homoserine <=> L-Aspartate 4-semialdehyde. L-Homoserine + NADP+ <=> L-Aspartate 4-semialdehyde + NADPH + H+ (R01775, EC 1.1.1.3). Catalysed by homoserine dehydrogenase: LMH87_000592.
* L-Homoserine <=> O-Succinyl-L-homoserine. Succinyl-CoA + L-Homoserine <=> CoA + O-Succinyl-L-homoserine (R01777, EC 2.3.1.46). Catalysed by homoserine O-acetyltransferase/O-succinyltransferase: LMH87_010030.
* (S)-Lactate <=> Pyruvate. (S)-Lactate + NAD+ <=> Pyruvate + NADH + H+ (R00703, EC 1.1.1.27). Catalysed by L-lactate dehydrogenase: LMH87_010700.
* L-Rhamnofuranose <=> L-Rhamnono-1,4-lactone. L-Rhamnofuranose + NAD+ <=> L-Rhamnono-1,4-lactone + NADH + H+ (R03942, EC 1.1.1.173). Catalysed by L-rhamnose 1-dehydrogenase: LMH87_000967, LMH87_002840.
* L-Rhamnono-1,4-lactone <=> L-Rhamnonate. L-Rhamnono-1,4-lactone + H2O <=> L-Rhamnonate (R03772, EC 3.1.1.65). Catalysed by L-rhamnono-1,4-lactonase: LMH87_004848.
* L-Rhamnonate <=> 2-Dehydro-3-deoxy-L-rhamnonate. L-Rhamnonate <=> 2-Dehydro-3-deoxy-L-rhamnonate + H2O (R03774, EC 4.2.1.90). Catalysed by L-rhamnonate dehydratase: LMH87_000966.
* 2-Dehydro-3-deoxy-L-rhamnonate <=> (S)-Lactaldehyde. 2-Dehydro-3-deoxy-L-rhamnonate <=> (S)-Lactaldehyde + Pyruvate (R02261, EC 4.1.2.53). Catalysed by 2-keto-3-deoxy-L-rhamnonate aldolase: LMH87_007897.
* 3-Hydroxyphenylacetate <=> Homogentisate. 3-Hydroxyphenylacetate + Oxygen + NADPH + H+ <=> Homogentisate + NADP+ + H2O (R02517, EC 1.14.13.63). Catalysed by 3-hydroxyphenylacetate 6-hydroxylase: LMH87_002934, LMH87_004841, LMH87_008787.
* epsilon-Caprolactone <=> 6-Hydroxyhexanoic acid. epsilon-Caprolactone + H2O <=> 6-Hydroxyhexanoic acid (R03751, EC 3.1.1.17). Catalysed by gluconolactonase: LMH87_002843, LMH87_010490.
* 6-Hydroxyhexanoic acid <=> Adipate semialdehyde. 6-Hydroxyhexanoic acid + NADP+ <=> Adipate semialdehyde + NADPH + H+ (R05231, EC 1.1.1.2). Catalysed by alcohol dehydrogenase (NADP+): LMH87_002839, LMH87_008360, LMH87_008953, LMH87_012009.
* D-Allose 6-phosphate <=> D-Allulose 6-phosphate (R09030, EC 5.3.1.6). Catalysed by ribose 5-phosphate isomerase B: LMH87_001273, LMH87_003446.
* 3-Hydroxy-3-(4-methylpent-3-en-1-yl)glutaryl-CoA <=> 7-Methyl-3-oxo-6-octenoyl-CoA. 3-Hydroxy-3-(4-methylpent-3-en-1-yl)glutaryl-CoA <=> 7-Methyl-3-oxo-6-octenoyl-CoA + Acetate (R08090, EC 4.1.3.4). Catalysed by hydroxymethylglutaryl-CoA lyase: LMH87_011263.
* 3-Hydroxy-5-methylhex-4-enoyl-CoA <=> 5-Methyl-3-oxo-4-hexenoyl-CoA. 3-Hydroxy-5-methylhex-4-enoyl-CoA + NAD+ <=> 5-Methyl-3-oxo-4-hexenoyl-CoA + NADH + H+ (R08094, EC 1.1.1.35). Catalysed by 3-hydroxyacyl-CoA dehydrogenase: LMH87_001851.
* O-Phospho-L-serine <=> 3-Phosphonooxypyruvate. O-Phospho-L-serine + 2-Oxoglutarate <=> 3-Phosphonooxypyruvate + L-Glutamate (R04173, EC 2.6.1.52). Catalysed by phosphoserine aminotransferase: LMH87_002799.
* Parathion <=> Paraoxon. Parathion + [Reduced NADPH---hemoprotein reductase] + Oxygen <=> Paraoxon + [Oxidized NADPH---hemoprotein reductase] + Sulfur + H2O (R05259, EC 1.14.14.1). Catalysed by cytochrome P450 / NADPH-cytochrome P450 reductase: LMH87_006954.
* Chloroacetaldehyde <=> Chloroacetic acid. Chloroacetaldehyde + NAD+ + H2O <=> Chloroacetic acid + NADH + H+ (R05286, EC 1.2.1.3). Catalysed by aldehyde dehydrogenase (NAD+): LMH87_003076, LMH87_005898, LMH87_007207, LMH87_011087.
* trans-3-Chloro-2-propene-1-ol <=> trans-3-Chloroallyl aldehyde. trans-3-Chloro-2-propene-1-ol + NAD+ <=> trans-3-Chloroallyl aldehyde + NADH + H+ (R05233, EC 1.1.1.1). Catalysed by S-(hydroxymethyl)glutathione dehydrogenase / alcohol dehydrogenase: LMH87_009407; alcohol dehydrogenase, propanol-preferring: LMH87_008624, LMH87_009680.
* trans-3-Chloroallyl aldehyde <=> trans-3-Chloroacrylic acid. trans-3-Chloroallyl aldehyde + H2O <=> trans-3-Chloroacrylic acid + 2 H+ (R05237, EC 1.2.1.3). Catalysed by aldehyde dehydrogenase (NAD+): LMH87_003076, LMH87_005898, LMH87_007207, LMH87_011087.
* cis-3-Chloro-2-propene-1-ol <=> cis-3-Chloroallyl aldehyde. cis-3-Chloro-2-propene-1-ol + NAD+ <=> cis-3-Chloroallyl aldehyde + NADH + H+ (R05234, EC 1.1.1.1). Catalysed by S-(hydroxymethyl)glutathione dehydrogenase / alcohol dehydrogenase: LMH87_009407; alcohol dehydrogenase, propanol-preferring: LMH87_008624, LMH87_009680.
* cis-3-Chloroallyl aldehyde <=> cis-3-Chloroacrylic acid. cis-3-Chloroallyl aldehyde + H2O <=> cis-3-Chloroacrylic acid + 2 H+ (R05238, EC 1.2.1.3). Catalysed by aldehyde dehydrogenase (NAD+): LMH87_003076, LMH87_005898, LMH87_007207, LMH87_011087.
* 1-Hydroxymethylnaphthalene <=> 1-Naphthaldehyde. 1-Hydroxymethylnaphthalene + NAD+ <=> 1-Naphthaldehyde + NADH + H+ (R06917, EC 1.1.1.1). Catalysed by S-(hydroxymethyl)glutathione dehydrogenase / alcohol dehydrogenase: LMH87_009407; alcohol dehydrogenase, propanol-preferring: LMH87_008624, LMH87_009680.
* (2-Naphthyl)methanol <=> 2-Naphthaldehyde. (2-Naphthyl)methanol + NAD+ <=> 2-Naphthaldehyde + NADH + H+ (R06927, EC 1.1.1.1). Catalysed by S-(hydroxymethyl)glutathione dehydrogenase / alcohol dehydrogenase: LMH87_009407; alcohol dehydrogenase, propanol-preferring: LMH87_008624, LMH87_009680.
* 2-Phenylacetamide <=> Phenylacetic acid. 2-Phenylacetamide + H2O <=> Phenylacetic acid + Ammonia (R02540, EC 3.5.1.4). Catalysed by amidase: LMH87_000743, LMH87_001231, LMH87_001607, LMH87_001643, LMH87_003384, LMH87_003747, LMH87_003753, LMH87_004863, LMH87_004869, LMH87_005161, LMH87_005619, LMH87_006038, LMH87_008119, LMH87_008755, LMH87_008795, LMH87_009320, LMH87_009925, LMH87_011899.
* Phenylacetonitrile <=> Phenylacetic acid. Phenylacetonitrile + 2 H2O <=> Phenylacetic acid + Ammonia (R07855, EC 3.5.5.1). Catalysed by nitrilase: LMH87_003199.
* Benzonitrile <=> Benzoate. Benzonitrile + 2 H2O <=> Benzoate + Ammonia (R05591, EC 3.5.5.1). Catalysed by nitrilase: LMH87_003199.
* Benzamide <=> Benzoate. Benzamide + H2O <=> Benzoate + Ammonia (R05590, EC 3.5.1.4). Catalysed by amidase: LMH87_000743, LMH87_001231, LMH87_001607, LMH87_001643, LMH87_003384, LMH87_003747, LMH87_003753, LMH87_004863, LMH87_004869, LMH87_005161, LMH87_005619, LMH87_006038, LMH87_008119, LMH87_008755, LMH87_008795, LMH87_009320, LMH87_009925, LMH87_011899.
* L-Rhamnose <=> L-Rhamnono-1,4-lactone. L-Rhamnose + NADP+ <=> L-Rhamnono-1,4-lactone + NADPH + H+ (R10788, EC 1.1.1.377, 1.1.1.378). Catalysed by L-rhamnose 1-dehydrogenase: LMH87_000967, LMH87_002840.
* L-Rhamnose <=> L-Rhamnono-1,4-lactone. L-Rhamnose + NAD+ <=> L-Rhamnono-1,4-lactone + NADH + H+ (R10995, EC 1.1.1.378). Catalysed by L-rhamnose 1-dehydrogenase: LMH87_000967, LMH87_002840.
* Guanidine <=> Carboxyguanidine. ATP + Guanidine + HCO3- <=> ADP + Orthophosphate + Carboxyguanidine (R13626, EC 6.3.4.26). Catalysed by urea/guanidine carboxylase: LMH87_004868.

[Other genes on the map]
* LMH87_004342: hypothetical protein [K01796; EC 5.1.99.4]

The pathway described above: Microbial metabolism in diverse environments - Akanthomyces muscarius
KEGG pathway amus01120

[Modules complete in this genome]
* Formaldehyde assimilation, xylulose monophosphate pathway (M00344)
* Pentose phosphate pathway (Pentose phosphate cycle) (M00004)
* Pentose phosphate pathway, oxidative phase, glucose-6P => ribulose-5P (M00006)
* Pentose phosphate pathway, non-oxidative phase, fructose-6P => ribose-5P (M00007)
* Assimilatory sulfate reduction, sulfate => H2S (M00176)
* Galacturonate degradation, fungi, galacturonate => glycerol (M00630)
* Assimilatory nitrate reduction, nitrate => ammonia (M00531)
